MetaCyc:urea cycle in Arabidopsis thaliana
Subsystem of Model Exported from COBRA Toolbox (emilpaulitz/PCM), a genome-scale metabolic model of Arabidopsis thaliana. It holds 5 reactions and 6 genes.

- 2 Adenosine 5-triphosphate + Ammonia + Bicarbonate => 2 Adenosine 5-diphosphate + Orthophosphate + 2 H+, proton + Carbamoyl phosphate in the chloroplast. rxn07456 (EC 6.3.5.5), encoded by LOC104451025 or lcl_NC_052617.1_prot_XP_010064076.2_5018.
- N-(L-Arginino)succinate <=> L-Arginine + 2 H+, proton + Fumarate in the chloroplast. 2-(Nomega-L-arginino)succinate arginine-lyase (fumarate-forming) (EC 4.3.2.1), encoded by LOC120289997.
- H2O, water + L-Arginine <=> L-Ornithine + Urea in the chloroplast. L-arginine amidinohydrolase (EC 3.5.3.1), encoded by ARGAH2. Imported from aragem model, gpr from Uniprot
- L-Ornithine + Carbamoyl phosphate <=> Orthophosphate + L-Citrulline in the chloroplast. Carbamoyl-phosphate:L-ornithine carbamoyltransferase (EC 2.1.3.3), encoded by LOC104449007 or lcl_NC_052617.1_prot_XP_010061295.1_2042.
- Adenosine 5-triphosphate + Aspartate + L-Citrulline => Diphosphate, Pyrophosphate + Adenosine 5-monophosphate + N-(L-Arginino)succinate in the chloroplast. L-Citrulline:L-aspartate ligase (AMP-forming) (EC 6.3.4.5), no gene assigned.

Genes: LOC120289997, LOC104449007, lcl_NC_052617.1_prot_XP_010061295.1_2042, LOC104451025, lcl_NC_052617.1_prot_XP_010064076.2_5018, ARGAH2